AGORA2 Porphyromonadaceae nov ERR2221202: Tyrosine metabolism
Organism: Porphyromonadaceae nov ERR2221202
3 reactions and 5 genes.
Reactions are grouped by the subsystem they have in other AGORA2 strains.

reaction | equation | compartment | EC | gene rule | PMID
PPND: prephenate dehydrogenase | NAD+ + Prephenate → 3-(4-hydroxyphenyl)pyruvate + CO2 + NADH | cytoplasm | 1.3.1.12 | ERR2221202.contigs.RAST.CDS.1995 | -
TYRTA: Tyrosine Transaminase | 2-Oxoglutarate + L-tyrosine ⇌ 3-(4-hydroxyphenyl)pyruvate + L-glutamate | cytoplasm | 2.6.1.1, 2.6.1.5, 2.6.1.57, 2.6.1.9 | ERR2221202.contigs.RAST.CDS.1784 or ERR2221202.contigs.RAST.CDS.1993 or ERR2221202.contigs.RAST.CDS.2426 or ERR2221202.contigs.RAST.CDS.1993 or (ERR2221202.contigs.RAST.CDS.207 and unknown gene) | -
PPND2: PrephenateNADP+ oxidoreductase(decarboxylating) | NADP+ + Prephenate → 3-(4-hydroxyphenyl)pyruvate + CO2 + NADPH | cytoplasm | 1.3.1.13 | ERR2221202.contigs.RAST.CDS.1995 | -